One subsystem of tarmodcandida (hongzhonglu/AlphaGEM), a genome-scale metabolic model of Saccharomyces cerevisiae S288C: 325 reactions and 23 genes (part 3 of 3).

207. PE phospholipase A2 (1-16:1, 2-18:1), lipid particle, EC 3.1.1.3
   H2O + phosphatidylethanolamine (1-16:1, 2-18:1) => H+ + oleate + 1-acylglycerophosphoethanolamine (16:1)  (lp)
   Genes: A0A1D8PIX8
   Evidence: PMID 22345606

208. PE phospholipase A2 (1-18:0, 2-16:1), lipid particle, EC 3.1.1.3
   H2O + phosphatidylethanolamine (1-18:0, 2-16:1) => H+ + palmitoleate + 1-acylglycerophosphoethanolamine (18:0)  (lp)
   Genes: A0A1D8PIX8
   Evidence: PMID 22345606

209. lysoPE (1-18:0) oleoyl-CoA acyltransferase, lipid particle, EC 3.1.1.3
   oleoyl-CoA + 1-acylglycerophosphoethanolamine (18:0) => coenzyme A + phosphatidylethanolamine (1-18:0, 2-18:1)  (lp)
   Genes: A0A1D8PL60
   Evidence: PMID 20016004

210. PE phospholipase A2 (1-18:0, 2-18:1), lipid particle, EC 3.1.1.3
   H2O + phosphatidylethanolamine (1-18:0, 2-18:1) => H+ + oleate + 1-acylglycerophosphoethanolamine (18:0)  (lp)
   Genes: A0A1D8PIX8
   Evidence: PMID 22345606

211. PE phospholipase A2 (1-18:1, 2-16:1), lipid particle, EC 3.1.1.3
   H2O + phosphatidylethanolamine (1-18:1, 2-16:1) => H+ + palmitoleate + 1-acylglycerophosphoethanolamine (18:1)  (lp)
   Genes: A0A1D8PIX8
   Evidence: PMID 22345606

212. lysoPE (1-18:1) oleoyl-CoA acyltransferase, lipid particle, EC 3.1.1.3
   oleoyl-CoA + 1-acylglycerophosphoethanolamine (18:1) => coenzyme A + phosphatidylethanolamine (1-18:1, 2-18:1)  (lp)
   Genes: A0A1D8PL60
   Evidence: PMID 20016004

213. PE phospholipase A2 (1-18:1, 2-18:1), lipid particle, EC 3.1.1.3
   H2O + phosphatidylethanolamine (1-18:1, 2-18:1) => H+ + oleate + 1-acylglycerophosphoethanolamine (18:1)  (lp)
   Genes: A0A1D8PIX8
   Evidence: PMID 22345606

214. PA kinase (1-16:0, 2-16:1), Golgi membrane
   phosphatidate (1-16:0, 2-16:1) + H+ + ATP <=> ADP + 1,2-diacylglycerol 3-diphosphate (1-16:0, 2-16:1)  (gm)
   Note: model.S(1640,2934) curated (PR #222)

215. PA kinase (1-16:1, 2-16:1), Golgi membrane
   phosphatidate (1-16:1, 2-16:1) + H+ + ATP <=> ADP + 1,2-diacylglycerol 3-diphosphate (1-16:1, 2-16:1)  (gm)
   Note: model.S(1640,2935) curated (PR #222)

216. PA kinase (1-18:0, 2-16:1), Golgi membrane
   phosphatidate (1-18:0, 2-16:1) + H+ + ATP <=> ADP + 1,2-diacylglycerol 3-diphosphate (1-18:0, 2-16:1)  (gm)
   Note: model.S(1640,2936) curated (PR #222)

217. PA kinase (1-18:1, 2-16:1), Golgi membrane
   phosphatidate (1-18:1, 2-16:1) + H+ + ATP <=> ADP + 1,2-diacylglycerol 3-diphosphate (1-18:1, 2-16:1)  (gm)
   Note: model.S(1640,2937) curated (PR #222)

218. PA kinase (1-16:0, 2-18:1), Golgi membrane
   phosphatidate (1-16:0, 2-18:1) + H+ + ATP <=> ADP + 1,2-diacylglycerol 3-diphosphate (1-16:0, 2-18:1)  (gm)
   Note: model.S(1640,2938) curated (PR #222)

219. PA kinase (1-16:1, 2-18:1), Golgi membrane
   phosphatidate (1-16:1, 2-18:1) + H+ + ATP <=> ADP + 1,2-diacylglycerol 3-diphosphate (1-16:1, 2-18:1)  (gm)
   Note: model.S(1640,2939) curated (PR #222)

220. PA kinase (1-18:0, 2-18:1), Golgi membrane
   phosphatidate (1-18:0, 2-18:1) + H+ + ATP <=> ADP + 1,2-diacylglycerol 3-diphosphate (1-18:0, 2-18:1)  (gm)
   Note: model.S(1640,2940) curated (PR #222)

221. PA kinase (1-18:1, 2-18:1), Golgi membrane
   phosphatidate (1-18:1, 2-18:1) + H+ + ATP <=> ADP + 1,2-diacylglycerol 3-diphosphate (1-18:1, 2-18:1)  (gm)
   Note: model.S(1640,2941) curated (PR #222)

222. acyl-CoA:sn-glycerol-3-phosphate 1-O-acyltransferase, EC 2.3.1.51
   Acyl-CoA + 1-acyl-sn-glycerol 3-phosphate <=> coenzyme A + 1,2-diacyl-sn-glycerol 3-phosphate  (er)
   Genes: A0A1D8PJM5 or A0A1D8PD80
   Note: added after new annotation (PR #142)

223. D-Glyceraldehyde:NAD+ oxidoreductase, EC 1.2.1.3
   D-glyceraldehyde + H2O + NAD <=> 2 H+ + NADH + D-Glycerate  (cytosol)
   Genes: A0A1D8PC76
   Note: added after new annotation (PR #142)

224. Glycerol-2-phosphate phosphohydrolase, EC 3.1.3.19
   H2O + glycerol 2-phosphate(2-) => glycerol + phosphate  (cytosol)
   Note: added after the Biolog update (PR #149); rhea:13105;glycerol 2-phosphate(2-)_P Source

225. glycerol-1-phosphate phosphohydrolase
   H2O + glycerol 1-phosphate => glycerol + phosphate  (cytosol)
   Genes: Q5A7M9
   Note: added after the Biolog update (PR #149); glycerol 1-phosphate_P Source

226. PA phosphatase (1-16:0, 2-16:1), vacuolar membrane, EC 3.1.3.4, 3.1.3.81
   phosphatidate (1-16:0, 2-16:1) + H2O => phosphate + diglyceride (1-16:0, 2-16:1) + 2 H+  (vm)
   Genes: A0A1D8PPA6
   Evidence: PMID 22345606
   Note: model.S(1658,1044) curated (PR #222)

227. PA phosphatase (1-16:0, 2-18:1), vacuolar membrane, EC 3.1.3.4, 3.1.3.81
   H2O + phosphatidate (1-16:0, 2-18:1) => phosphate + diglyceride (1-16:0, 2-18:1) + 2 H+  (vm)
   Genes: A0A1D8PPA6
   Evidence: PMID 22345606
   Note: model.S(1658,1045) curated (PR #222)

228. PA phosphatase (1-16:1, 2-16:1), vacuolar membrane, EC 3.1.3.4, 3.1.3.81
   H2O + phosphatidate (1-16:1, 2-16:1) => phosphate + diglyceride (1-16:1, 2-16:1) + 2 H+  (vm)
   Genes: A0A1D8PPA6
   Evidence: PMID 22345606
   Note: model.S(1658,1046) curated (PR #222)

229. PA phosphatase (1-16:1, 2-18:1), vacuolar membrane, EC 3.1.3.4, 3.1.3.81
   H2O + phosphatidate (1-16:1, 2-18:1) => phosphate + diglyceride (1-16:1, 2-18:1) + 2 H+  (vm)
   Genes: A0A1D8PPA6
   Evidence: PMID 22345606
   Note: model.S(1658,1047) curated (PR #222)

230. PA phosphatase (1-18:0, 2-16:1), vacuolar membrane, EC 3.1.3.4, 3.1.3.81
   H2O + phosphatidate (1-18:0, 2-16:1) => phosphate + diglyceride (1-18:0, 2-16:1) + 2 H+  (vm)
   Genes: A0A1D8PPA6
   Evidence: PMID 22345606
   Note: model.S(1658,1048) curated (PR #222)

231. PA phosphatase (1-18:0, 2-18:1), vacuolar membrane, EC 3.1.3.4, 3.1.3.81
   H2O + phosphatidate (1-18:0, 2-18:1) => phosphate + diglyceride (1-18:0, 2-18:1) + 2 H+  (vm)
   Genes: A0A1D8PPA6
   Evidence: PMID 22345606
   Note: model.S(1658,1049) curated (PR #222)

232. PA phosphatase (1-18:1, 2-16:1), vacuolar membrane, EC 3.1.3.4, 3.1.3.81
   H2O + phosphatidate (1-18:1, 2-16:1) => phosphate + diglyceride (1-18:1, 2-16:1) + 2 H+  (vm)
   Genes: A0A1D8PPA6
   Evidence: PMID 22345606
   Note: model.S(1658,1050) curated (PR #222)

233. PA phosphatase (1-18:1, 2-18:1), vacuolar membrane, EC 3.1.3.4, 3.1.3.81
   H2O + phosphatidate (1-18:1, 2-18:1) => phosphate + diglyceride (1-18:1, 2-18:1) + 2 H+  (vm)
   Genes: A0A1D8PPA6
   Evidence: PMID 22345606
   Note: model.S(1658,1051) curated (PR #222)

234. diacylglycerol acyltransferase (1-16:0, 2-16:1, 3-16:0), lipid particle, EC 2.3.1.20, 2.3.1.22
   palmitoyl-CoA + diglyceride (1-16:0, 2-16:1) => coenzyme A + triglyceride (1-16:0, 2-16:1, 3-16:0)  (lp)
   Genes: Q59SS8
   Evidence: PMID 22345606

235. TAG lipase (1-16:0, 2-16:1, 3-16:0), lipid particle, EC 3.1.1.-, 3.1.1.3
   triglyceride (1-16:0, 2-16:1, 3-16:0) + H2O => H+ + palmitate + diglyceride (1-16:0, 2-16:1)  (lp)
   Genes: A0A1D8PDD7 or A0A1D8PIX8 or A0A1D8PL60 or Q5AM72 or Q5A4N0
   Evidence: PMID 22345606

236. diacylglycerol acyltransferase (1-16:0, 2-16:1, 3-16:1), lipid particle, EC 2.3.1.20, 2.3.1.22
   palmitoleoyl-CoA(4-) + diglyceride (1-16:0, 2-16:1) => coenzyme A + triglyceride (1-16:0, 2-16:1, 3-16:1)  (lp)
   Genes: Q59SS8
   Evidence: PMID 22345606

237. TAG lipase (1-16:0, 2-16:1, 3-16:1), lipid particle, EC 3.1.1.-, 3.1.1.3
   triglyceride (1-16:0, 2-16:1, 3-16:1) + H2O => H+ + palmitoleate + diglyceride (1-16:0, 2-16:1)  (lp)
   Genes: A0A1D8PDD7 or A0A1D8PIX8 or A0A1D8PL60 or Q5AM72
   Evidence: PMID 22345606

238. diacylglycerol acyltransferase (1-16:0, 2-16:1, 3-18:0), lipid particle, EC 2.3.1.20, 2.3.1.22
   stearoyl-CoA + diglyceride (1-16:0, 2-16:1) => coenzyme A + triglyceride (1-16:0, 2-16:1, 3-18:0)  (lp)
   Genes: Q59SS8
   Evidence: PMID 22345606

239. TAG lipase (1-16:0, 2-16:1, 3-18:0), lipid particle, EC 3.1.1.-, 3.1.1.3
   triglyceride (1-16:0, 2-16:1, 3-18:0) + H2O => H+ + stearate + diglyceride (1-16:0, 2-16:1)  (lp)
   Genes: A0A1D8PDD7 or A0A1D8PIX8 or A0A1D8PL60 or Q5AM72
   Evidence: PMID 22345606

240. diacylglycerol acyltransferase (1-16:0, 2-16:1, 3-18:1), lipid particle, EC 2.3.1.20, 2.3.1.22
   oleoyl-CoA + diglyceride (1-16:0, 2-16:1) => coenzyme A + triglyceride (1-16:0, 2-16:1, 3-18:1)  (lp)
   Genes: Q59SS8
   Evidence: PMID 22345606

241. TAG lipase (1-16:0, 2-16:1, 3-18:1), lipid particle, EC 3.1.1.-, 3.1.1.3
   triglyceride (1-16:0, 2-16:1, 3-18:1) + H2O => H+ + oleate + diglyceride (1-16:0, 2-16:1)  (lp)
   Genes: A0A1D8PDD7 or A0A1D8PIX8 or A0A1D8PL60 or Q5AM72
   Evidence: PMID 22345606

242. DAG lipase (1-16:0, 2-16:1), lipid particle, EC 3.1.1.3
   diglyceride (1-16:0, 2-16:1) + H2O => H+ + palmitoleate + 1-monoglyceride (16:0)  (lp)
   Genes: A0A1D8PL60
   Evidence: PMID 22345606

243. MAG lipase (1-16:0), lipid particle, EC 3.1.1.23
   H2O + 1-monoglyceride (16:0) => H+ + palmitate + glycerol  (lp)
   Genes: A0A1D8PEQ8
   Evidence: PMID 22345606

244. diacylglycerol acyltransferase (1-16:0, 2-18:1, 3-16:0), lipid particle, EC 2.3.1.20, 2.3.1.22
   palmitoyl-CoA + diglyceride (1-16:0, 2-18:1) => coenzyme A + triglyceride (1-16:0, 2-18:1, 3-16:0)  (lp)
   Genes: Q59SS8
   Evidence: PMID 22345606

245. TAG lipase (1-16:0, 2-18:1, 3-16:0), lipid particle, EC 3.1.1.-, 3.1.1.3
   triglyceride (1-16:0, 2-18:1, 3-16:0) + H2O => H+ + palmitate + diglyceride (1-16:0, 2-18:1)  (lp)
   Genes: A0A1D8PDD7 or A0A1D8PIX8 or A0A1D8PL60 or Q5AM72
   Evidence: PMID 22345606

246. diacylglycerol acyltransferase (1-16:0, 2-18:1, 3-16:1), lipid particle, EC 2.3.1.20, 2.3.1.22
   palmitoleoyl-CoA(4-) + diglyceride (1-16:0, 2-18:1) => coenzyme A + triglyceride (1-16:0, 2-18:1, 3-16:1)  (lp)
   Genes: Q59SS8
   Evidence: PMID 22345606

247. TAG lipase (1-16:0, 2-18:1, 3-16:1), lipid particle, EC 3.1.1.-, 3.1.1.3
   triglyceride (1-16:0, 2-18:1, 3-16:1) + H2O => H+ + palmitoleate + diglyceride (1-16:0, 2-18:1)  (lp)
   Genes: A0A1D8PDD7 or A0A1D8PIX8 or A0A1D8PL60 or Q5AM72
   Evidence: PMID 22345606

248. diacylglycerol acyltransferase (1-16:0, 2-18:1, 3-18:0), lipid particle, EC 2.3.1.20, 2.3.1.22
   stearoyl-CoA + diglyceride (1-16:0, 2-18:1) => coenzyme A + triglyceride (1-16:0, 2-18:1, 3-18:0)  (lp)
   Genes: Q59SS8
   Evidence: PMID 22345606

249. TAG lipase (1-16:0, 2-18:1, 3-18:0), lipid particle, EC 3.1.1.-, 3.1.1.3
   triglyceride (1-16:0, 2-18:1, 3-18:0) + H2O => H+ + stearate + diglyceride (1-16:0, 2-18:1)  (lp)
   Genes: A0A1D8PDD7 or A0A1D8PIX8 or A0A1D8PL60 or Q5AM72
   Evidence: PMID 22345606

250. diacylglycerol acyltransferase (1-16:0, 2-18:1, 3-18:1), lipid particle, EC 2.3.1.20, 2.3.1.22
   oleoyl-CoA + diglyceride (1-16:0, 2-18:1) => coenzyme A + triglyceride (1-16:0, 2-18:1, 3-18:1)  (lp)
   Genes: Q59SS8
   Evidence: PMID 22345606

251. TAG lipase (1-16:0, 2-18:1, 3-18:1), lipid particle, EC 3.1.1.-, 3.1.1.3
   triglyceride (1-16:0, 2-18:1, 3-18:1) + H2O => H+ + oleate + diglyceride (1-16:0, 2-18:1)  (lp)
   Genes: A0A1D8PDD7 or A0A1D8PIX8 or A0A1D8PL60 or Q5AM72
   Evidence: PMID 22345606

252. DAG lipase (1-16:0, 2-18:1), lipid particle, EC 3.1.1.3
   diglyceride (1-16:0, 2-18:1) + H2O => H+ + oleate + 1-monoglyceride (16:0)  (lp)
   Genes: A0A1D8PL60
   Evidence: PMID 22345606

253. diacylglycerol acyltransferase (1-16:1, 2-16:1, 3-16:0), lipid particle, EC 2.3.1.20, 2.3.1.22
   palmitoyl-CoA + diglyceride (1-16:1, 2-16:1) => coenzyme A + triglyceride (1-16:1, 2-16:1, 3-16:0)  (lp)
   Genes: Q59SS8
   Evidence: PMID 22345606

254. TAG lipase (1-16:1, 2-16:1, 3-16:0), lipid particle, EC 3.1.1.-, 3.1.1.3
   triglyceride (1-16:1, 2-16:1, 3-16:0) + H2O => H+ + palmitate + diglyceride (1-16:1, 2-16:1)  (lp)
   Genes: A0A1D8PDD7 or A0A1D8PIX8 or A0A1D8PL60 or Q5AM72
   Evidence: PMID 22345606

255. diacylglycerol acyltransferase (1-16:1, 2-16:1, 3-16:1), lipid particle, EC 2.3.1.20, 2.3.1.22
   palmitoleoyl-CoA(4-) + diglyceride (1-16:1, 2-16:1) => coenzyme A + triglyceride (1-16:1, 2-16:1, 3-16:1)  (lp)
   Genes: Q59SS8
   Evidence: PMID 22345606

256. TAG lipase (1-16:1, 2-16:1, 3-16:1), lipid particle, EC 3.1.1.-, 3.1.1.3
   triglyceride (1-16:1, 2-16:1, 3-16:1) + H2O => H+ + palmitoleate + diglyceride (1-16:1, 2-16:1)  (lp)
   Genes: A0A1D8PDD7 or A0A1D8PIX8 or A0A1D8PL60 or Q5AM72
   Evidence: PMID 22345606

257. diacylglycerol acyltransferase (1-16:1, 2-16:1, 3-18:0), lipid particle, EC 2.3.1.20, 2.3.1.22
   stearoyl-CoA + diglyceride (1-16:1, 2-16:1) => coenzyme A + triglyceride (1-16:1, 2-16:1, 3-18:0)  (lp)
   Genes: Q59SS8
   Evidence: PMID 22345606

258. TAG lipase (1-16:1, 2-16:1, 3-18:0), lipid particle, EC 3.1.1.-, 3.1.1.3
   triglyceride (1-16:1, 2-16:1, 3-18:0) + H2O => H+ + stearate + diglyceride (1-16:1, 2-16:1)  (lp)
   Genes: A0A1D8PDD7 or A0A1D8PIX8 or A0A1D8PL60 or Q5AM72
   Evidence: PMID 22345606

259. diacylglycerol acyltransferase (1-16:1, 2-16:1, 3-18:1), lipid particle, EC 2.3.1.20, 2.3.1.22
   oleoyl-CoA + diglyceride (1-16:1, 2-16:1) => coenzyme A + triglyceride (1-16:1, 2-16:1, 3-18:1)  (lp)
   Genes: Q59SS8
   Evidence: PMID 22345606

260. TAG lipase (1-16:1, 2-16:1, 3-18:1), lipid particle, EC 3.1.1.-, 3.1.1.3
   triglyceride (1-16:1, 2-16:1, 3-18:1) + H2O => H+ + oleate + diglyceride (1-16:1, 2-16:1)  (lp)
   Genes: A0A1D8PDD7 or A0A1D8PIX8 or A0A1D8PL60 or Q5AM72
   Evidence: PMID 22345606

261. DAG lipase (1-16:1, 2-16:1), lipid particle, EC 3.1.1.3
   diglyceride (1-16:1, 2-16:1) + H2O => H+ + palmitoleate + 1-monoglyceride (16:1)  (lp)
   Genes: Q5A4N0 or A0A1D8PL60
   Evidence: PMID 22345606

262. MAG lipase (1-16:1), lipid particle, EC 3.1.1.23
   H2O + 1-monoglyceride (16:1) => H+ + palmitoleate + glycerol  (lp)
   Genes: A0A1D8PEQ8
   Evidence: PMID 22345606

263. diacylglycerol acyltransferase (1-16:1, 2-18:1, 3-16:0), lipid particle, EC 2.3.1.20, 2.3.1.22
   palmitoyl-CoA + diglyceride (1-16:1, 2-18:1) => coenzyme A + triglyceride (1-16:1, 2-18:1, 3-16:0)  (lp)
   Genes: Q59SS8
   Evidence: PMID 22345606

264. TAG lipase (1-16:1, 2-18:1, 3-16:0), lipid particle, EC 3.1.1.-, 3.1.1.3
   triglyceride (1-16:1, 2-18:1, 3-16:0) + H2O => H+ + palmitate + diglyceride (1-16:1, 2-18:1)  (lp)
   Genes: A0A1D8PDD7 or A0A1D8PIX8 or A0A1D8PL60 or Q5AM72
   Evidence: PMID 22345606

265. diacylglycerol acyltransferase (1-16:1, 2-18:1, 3-16:1), lipid particle, EC 2.3.1.20, 2.3.1.22
   palmitoleoyl-CoA(4-) + diglyceride (1-16:1, 2-18:1) => coenzyme A + triglyceride (1-16:1, 2-18:1, 3-16:1)  (lp)
   Genes: Q59SS8
   Evidence: PMID 22345606

266. TAG lipase (1-16:1, 2-18:1, 3-16:1), lipid particle, EC 3.1.1.-, 3.1.1.3
   triglyceride (1-16:1, 2-18:1, 3-16:1) + H2O => H+ + palmitoleate + diglyceride (1-16:1, 2-18:1)  (lp)
   Genes: A0A1D8PDD7 or A0A1D8PIX8 or A0A1D8PL60 or Q5AM72
   Evidence: PMID 22345606

267. diacylglycerol acyltransferase (1-16:1, 2-18:1, 3-18:0), lipid particle, EC 2.3.1.20, 2.3.1.22
   stearoyl-CoA + diglyceride (1-16:1, 2-18:1) => coenzyme A + triglyceride (1-16:1, 2-18:1, 3-18:0)  (lp)
   Genes: Q59SS8
   Evidence: PMID 22345606

268. TAG lipase (1-16:1, 2-18:1, 3-18:0), lipid particle, EC 3.1.1.-, 3.1.1.3
   triglyceride (1-16:1, 2-18:1, 3-18:0) + H2O => H+ + stearate + diglyceride (1-16:1, 2-18:1)  (lp)
   Genes: A0A1D8PDD7 or A0A1D8PIX8 or A0A1D8PL60 or Q5AM72
   Evidence: PMID 22345606

269. diacylglycerol acyltransferase (1-16:1, 2-18:1, 3-18:1), lipid particle, EC 2.3.1.20, 2.3.1.22
   oleoyl-CoA + diglyceride (1-16:1, 2-18:1) => coenzyme A + triglyceride (1-16:1, 2-18:1, 3-18:1)  (lp)
   Genes: Q59SS8
   Evidence: PMID 22345606

270. TAG lipase (1-16:1, 2-18:1, 3-18:1), lipid particle, EC 3.1.1.-, 3.1.1.3
   triglyceride (1-16:1, 2-18:1, 3-18:1) + H2O => H+ + oleate + diglyceride (1-16:1, 2-18:1)  (lp)
   Genes: A0A1D8PDD7 or A0A1D8PIX8 or A0A1D8PL60 or Q5AM72
   Evidence: PMID 22345606

271. DAG lipase (1-16:1, 2-18:1), lipid particle, EC 3.1.1.3
   diglyceride (1-16:1, 2-18:1) + H2O => H+ + oleate + 1-monoglyceride (16:1)  (lp)
   Genes: A0A1D8PL60
   Evidence: PMID 22345606

272. diacylglycerol acyltransferase (1-18:0, 2-16:1, 3-16:0), lipid particle, EC 2.3.1.20, 2.3.1.22
   palmitoyl-CoA + diglyceride (1-18:0, 2-16:1) => coenzyme A + triglyceride (1-18:0, 2-16:1, 3-16:0)  (lp)
   Genes: Q59SS8
   Evidence: PMID 22345606

273. TAG lipase (1-18:0, 2-16:1, 3-16:0), lipid particle, EC 3.1.1.-, 3.1.1.3
   triglyceride (1-18:0, 2-16:1, 3-16:0) + H2O => H+ + palmitate + diglyceride (1-18:0, 2-16:1)  (lp)
   Genes: A0A1D8PDD7 or A0A1D8PIX8 or A0A1D8PL60 or Q5AM72
   Evidence: PMID 22345606

274. diacylglycerol acyltransferase (1-18:0, 2-16:1, 3-16:1), lipid particle, EC 2.3.1.20, 2.3.1.22
   palmitoleoyl-CoA(4-) + diglyceride (1-18:0, 2-16:1) => coenzyme A + triglyceride (1-18:0, 2-16:1, 3-16:1)  (lp)
   Genes: Q59SS8
   Evidence: PMID 22345606

275. TAG lipase (1-18:0, 2-16:1, 3-16:1), lipid particle, EC 3.1.1.-, 3.1.1.3
   triglyceride (1-18:0, 2-16:1, 3-16:1) + H2O => H+ + palmitoleate + diglyceride (1-18:0, 2-16:1)  (lp)
   Genes: A0A1D8PDD7 or A0A1D8PIX8 or A0A1D8PL60 or Q5AM72
   Evidence: PMID 22345606

276. diacylglycerol acyltransferase (1-18:0, 2-16:1, 3-18:0), lipid particle, EC 2.3.1.20, 2.3.1.22
   stearoyl-CoA + diglyceride (1-18:0, 2-16:1) => coenzyme A + triglyceride (1-18:0, 2-16:1, 3-18:0)  (lp)
   Genes: Q59SS8
   Evidence: PMID 22345606

277. TAG lipase (1-18:0, 2-16:1, 3-18:0), lipid particle, EC 3.1.1.-, 3.1.1.3
   triglyceride (1-18:0, 2-16:1, 3-18:0) + H2O => H+ + stearate + diglyceride (1-18:0, 2-16:1)  (lp)
   Genes: A0A1D8PDD7 or A0A1D8PIX8 or A0A1D8PL60 or Q5AM72
   Evidence: PMID 22345606

278. diacylglycerol acyltransferase (1-18:0, 2-16:1, 3-18:1), lipid particle, EC 2.3.1.20, 2.3.1.22
   oleoyl-CoA + diglyceride (1-18:0, 2-16:1) => coenzyme A + triglyceride (1-18:0, 2-16:1, 3-18:1)  (lp)
   Genes: Q59SS8
   Evidence: PMID 22345606

279. TAG lipase (1-18:0, 2-16:1, 3-18:1), lipid particle, EC 3.1.1.-, 3.1.1.3
   triglyceride (1-18:0, 2-16:1, 3-18:1) + H2O => H+ + oleate + diglyceride (1-18:0, 2-16:1)  (lp)
   Genes: A0A1D8PDD7 or A0A1D8PIX8 or A0A1D8PL60 or Q5AM72
   Evidence: PMID 22345606

280. DAG lipase (1-18:0, 2-16:1), lipid particle, EC 3.1.1.3
   diglyceride (1-18:0, 2-16:1) + H2O => H+ + palmitoleate + 1-monoglyceride (18:0)  (lp)
   Genes: A0A1D8PL60
   Evidence: PMID 22345606

281. MAG lipase (1-18:0), lipid particle, EC 3.1.1.23
   H2O + 1-monoglyceride (18:0) => H+ + stearate + glycerol  (lp)
   Genes: A0A1D8PEQ8
   Evidence: PMID 22345606

282. diacylglycerol acyltransferase (1-18:0, 2-18:1, 3-16:0), lipid particle, EC 2.3.1.20, 2.3.1.22
   palmitoyl-CoA + diglyceride (1-18:0, 2-18:1) => coenzyme A + triglyceride (1-18:0, 2-18:1, 3-16:0)  (lp)
   Genes: Q59SS8
   Evidence: PMID 22345606

283. TAG lipase (1-18:0, 2-18:1, 3-16:0), lipid particle, EC 3.1.1.-, 3.1.1.3
   triglyceride (1-18:0, 2-18:1, 3-16:0) + H2O => H+ + palmitate + diglyceride (1-18:0, 2-18:1)  (lp)
   Genes: A0A1D8PDD7 or A0A1D8PIX8 or A0A1D8PL60 or Q5AM72
   Evidence: PMID 22345606

284. diacylglycerol acyltransferase (1-18:0, 2-18:1, 3-16:1), lipid particle, EC 2.3.1.20, 2.3.1.22
   palmitoleoyl-CoA(4-) + diglyceride (1-18:0, 2-18:1) => coenzyme A + triglyceride (1-18:0, 2-18:1, 3-16:1)  (lp)
   Genes: Q59SS8
   Evidence: PMID 22345606

285. TAG lipase (1-18:0, 2-18:1, 3-16:1), lipid particle, EC 3.1.1.-, 3.1.1.3
   triglyceride (1-18:0, 2-18:1, 3-16:1) + H2O => H+ + palmitoleate + diglyceride (1-18:0, 2-18:1)  (lp)
   Genes: A0A1D8PDD7 or A0A1D8PIX8 or A0A1D8PL60 or Q5AM72
   Evidence: PMID 22345606

286. diacylglycerol acyltransferase (1-18:0, 2-18:1, 3-18:0), lipid particle, EC 2.3.1.20, 2.3.1.22
   stearoyl-CoA + diglyceride (1-18:0, 2-18:1) => coenzyme A + triglyceride (1-18:0, 2-18:1, 3-18:0)  (lp)
   Genes: Q59SS8
   Evidence: PMID 22345606

287. TAG lipase (1-18:0, 2-18:1, 3-18:0), lipid particle, EC 3.1.1.-, 3.1.1.3
   triglyceride (1-18:0, 2-18:1, 3-18:0) + H2O => H+ + stearate + diglyceride (1-18:0, 2-18:1)  (lp)
   Genes: A0A1D8PDD7 or A0A1D8PIX8 or A0A1D8PL60 or Q5AM72
   Evidence: PMID 22345606

288. diacylglycerol acyltransferase (1-18:0, 2-18:1, 3-18:1), lipid particle, EC 2.3.1.20, 2.3.1.22
   oleoyl-CoA + diglyceride (1-18:0, 2-18:1) => coenzyme A + triglyceride (1-18:0, 2-18:1, 3-18:1)  (lp)
   Genes: Q59SS8
   Evidence: PMID 22345606

289. TAG lipase (1-18:0, 2-18:1, 3-18:1), lipid particle, EC 3.1.1.-, 3.1.1.3
   triglyceride (1-18:0, 2-18:1, 3-18:1) + H2O => H+ + oleate + diglyceride (1-18:0, 2-18:1)  (lp)
   Genes: A0A1D8PDD7 or A0A1D8PIX8 or A0A1D8PL60 or Q5AM72
   Evidence: PMID 22345606

290. DAG lipase (1-18:0, 2-18:1), lipid particle, EC 3.1.1.3
   diglyceride (1-18:0, 2-18:1) + H2O => H+ + oleate + 1-monoglyceride (18:0)  (lp)
   Genes: A0A1D8PL60
   Evidence: PMID 22345606

291. diacylglycerol acyltransferase (1-18:1, 2-16:1, 3-16:0), lipid particle, EC 2.3.1.20, 2.3.1.22
   palmitoyl-CoA + diglyceride (1-18:1, 2-16:1) => coenzyme A + triglyceride (1-18:1, 2-16:1, 3-16:0)  (lp)
   Genes: Q59SS8
   Evidence: PMID 22345606

292. TAG lipase (1-18:1, 2-16:1, 3-16:0), lipid particle, EC 3.1.1.-, 3.1.1.3
   triglyceride (1-18:1, 2-16:1, 3-16:0) + H2O => H+ + palmitate + diglyceride (1-18:1, 2-16:1)  (lp)
   Genes: A0A1D8PDD7 or A0A1D8PIX8 or A0A1D8PL60 or Q5AM72
   Evidence: PMID 22345606

293. diacylglycerol acyltransferase (1-18:1, 2-16:1, 3-16:1), lipid particle, EC 2.3.1.20, 2.3.1.22
   palmitoleoyl-CoA(4-) + diglyceride (1-18:1, 2-16:1) => coenzyme A + triglyceride (1-18:1, 2-16:1, 3-16:1)  (lp)
   Genes: Q59SS8
   Evidence: PMID 22345606

294. TAG lipase (1-18:1, 2-16:1, 3-16:1), lipid particle, EC 3.1.1.-, 3.1.1.3
   triglyceride (1-18:1, 2-16:1, 3-16:1) + H2O => H+ + palmitoleate + diglyceride (1-18:1, 2-16:1)  (lp)
   Genes: A0A1D8PDD7 or A0A1D8PIX8 or A0A1D8PL60 or Q5AM72
   Evidence: PMID 22345606

295. diacylglycerol acyltransferase (1-18:1, 2-16:1, 3-18:0), lipid particle, EC 2.3.1.20, 2.3.1.22
   stearoyl-CoA + diglyceride (1-18:1, 2-16:1) => coenzyme A + triglyceride (1-18:1, 2-16:1, 3-18:0)  (lp)
   Genes: Q59SS8
   Evidence: PMID 22345606

296. TAG lipase (1-18:1, 2-16:1, 3-18:0), lipid particle, EC 3.1.1.-, 3.1.1.3
   triglyceride (1-18:1, 2-16:1, 3-18:0) + H2O => H+ + stearate + diglyceride (1-18:1, 2-16:1)  (lp)
   Genes: A0A1D8PDD7 or A0A1D8PIX8 or A0A1D8PL60 or Q5AM72
   Evidence: PMID 22345606

297. diacylglycerol acyltransferase (1-18:1, 2-16:1, 3-18:1), lipid particle, EC 2.3.1.20, 2.3.1.22
   oleoyl-CoA + diglyceride (1-18:1, 2-16:1) => coenzyme A + triglyceride (1-18:1, 2-16:1, 3-18:1)  (lp)
   Genes: Q59SS8
   Evidence: PMID 22345606

298. TAG lipase (1-18:1, 2-16:1, 3-18:1), lipid particle, EC 3.1.1.-, 3.1.1.3
   triglyceride (1-18:1, 2-16:1, 3-18:1) + H2O => H+ + oleate + diglyceride (1-18:1, 2-16:1)  (lp)
   Genes: A0A1D8PDD7 or A0A1D8PIX8 or A0A1D8PL60 or Q5AM72
   Evidence: PMID 22345606

299. DAG lipase (1-18:1, 2-16:1), lipid particle, EC 3.1.1.3
   diglyceride (1-18:1, 2-16:1) + H2O => H+ + palmitoleate + 1-monoglyceride (18:1)  (lp)
   Genes: A0A1D8PL60
   Evidence: PMID 22345606

300. MAG lipase (1-18:1), lipid particle, EC 3.1.1.23
   H2O + 1-monoglyceride (18:1) => H+ + oleate + glycerol  (lp)
   Genes: A0A1D8PEQ8
   Evidence: PMID 22345606

301. diacylglycerol acyltransferase (1-18:1, 2-18:1, 3-16:0), lipid particle, EC 2.3.1.20, 2.3.1.22
   palmitoyl-CoA + diglyceride (1-18:1, 2-18:1) => coenzyme A + triglyceride (1-18:1, 2-18:1, 3-16:0)  (lp)
   Genes: Q59SS8
   Evidence: PMID 22345606

302. TAG lipase (1-18:1, 2-18:1, 3-16:0), lipid particle, EC 3.1.1.-, 3.1.1.3
   triglyceride (1-18:1, 2-18:1, 3-16:0) + H2O => H+ + palmitate + diglyceride (1-18:1, 2-18:1)  (lp)
   Genes: A0A1D8PDD7 or A0A1D8PIX8 or A0A1D8PL60 or Q5AM72
   Evidence: PMID 22345606

303. diacylglycerol acyltransferase (1-18:1, 2-18:1, 3-16:1), lipid particle, EC 2.3.1.20, 2.3.1.22
   palmitoleoyl-CoA(4-) + diglyceride (1-18:1, 2-18:1) => coenzyme A + triglyceride (1-18:1, 2-18:1, 3-16:1)  (lp)
   Genes: Q59SS8
   Evidence: PMID 22345606

304. TAG lipase (1-18:1, 2-18:1, 3-16:1), lipid particle, EC 3.1.1.-, 3.1.1.3
   triglyceride (1-18:1, 2-18:1, 3-16:1) + H2O => H+ + palmitoleate + diglyceride (1-18:1, 2-18:1)  (lp)
   Genes: A0A1D8PDD7 or A0A1D8PIX8 or A0A1D8PL60 or Q5AM72
   Evidence: PMID 22345606

305. diacylglycerol acyltransferase (1-18:1, 2-18:1, 3-18:0), lipid particle, EC 2.3.1.20, 2.3.1.22
   stearoyl-CoA + diglyceride (1-18:1, 2-18:1) => coenzyme A + triglyceride (1-18:1, 2-18:1, 3-18:0)  (lp)
   Genes: Q59SS8
   Evidence: PMID 22345606

306. TAG lipase (1-18:1, 2-18:1, 3-18:0), lipid particle, EC 3.1.1.-, 3.1.1.3
   triglyceride (1-18:1, 2-18:1, 3-18:0) + H2O => H+ + stearate + diglyceride (1-18:1, 2-18:1)  (lp)
   Genes: A0A1D8PDD7 or A0A1D8PIX8 or A0A1D8PL60 or Q5AM72
   Evidence: PMID 22345606

307. diacylglycerol acyltransferase (1-18:1, 2-18:1, 3-18:1), lipid particle, EC 2.3.1.20, 2.3.1.22
   oleoyl-CoA + diglyceride (1-18:1, 2-18:1) => coenzyme A + triglyceride (1-18:1, 2-18:1, 3-18:1)  (lp)
   Genes: Q59SS8
   Evidence: PMID 22345606

308. TAG lipase (1-18:1, 2-18:1, 3-18:1), lipid particle, EC 3.1.1.-, 3.1.1.3
   triglyceride (1-18:1, 2-18:1, 3-18:1) + H2O => H+ + oleate + diglyceride (1-18:1, 2-18:1)  (lp)
   Genes: A0A1D8PDD7 or A0A1D8PIX8 or A0A1D8PL60 or Q5AM72
   Evidence: PMID 22345606

309. DAG lipase (1-18:1, 2-18:1), lipid particle, EC 3.1.1.3
   diglyceride (1-18:1, 2-18:1) + H2O => H+ + oleate + 1-monoglyceride (18:1)  (lp)
   Genes: A0A1D8PL60
   Evidence: PMID 22345606

310. DGPP phosphatase (1-16:0, 2-16:1), vacuolar membrane, EC 3.1.3.4, 3.1.3.81
   H2O + 1,2-diacylglycerol 3-diphosphate (1-16:0, 2-16:1) => phosphatidate (1-16:0, 2-16:1) + phosphate + 2 H+  (vm)
   Genes: A0A1D8PPA6
   Evidence: PMID 22345606
   Note: model.S(1658,1898) curated (PR #222)

311. PA kinase (1-16:0, 2-16:1), vacuolar membrane
   phosphatidate (1-16:0, 2-16:1) + H+ + ATP <=> ADP + 1,2-diacylglycerol 3-diphosphate (1-16:0, 2-16:1)  (vm)
   Note: model.S(1658,2942) curated (PR #222)

312. DGPP phosphatase (1-16:1, 2-16:1), vacuolar membrane, EC 3.1.3.4, 3.1.3.81
   H2O + 1,2-diacylglycerol 3-diphosphate (1-16:1, 2-16:1) => phosphate + phosphatidate (1-16:1, 2-16:1) + 2 H+  (vm)
   Genes: A0A1D8PPA6
   Evidence: PMID 22345606
   Note: model.S(1658,1899) curated (PR #222)

313. PA kinase (1-16:1, 2-16:1), vacuolar membrane
   phosphatidate (1-16:1, 2-16:1) + H+ + ATP <=> ADP + 1,2-diacylglycerol 3-diphosphate (1-16:1, 2-16:1)  (vm)
   Note: model.S(1658,2943) curated (PR #222)

314. DGPP phosphatase (1-18:0, 2-16:1), vacuolar membrane, EC 3.1.3.4, 3.1.3.81
   H2O + 1,2-diacylglycerol 3-diphosphate (1-18:0, 2-16:1) => phosphate + phosphatidate (1-18:0, 2-16:1) + 2 H+  (vm)
   Genes: A0A1D8PPA6
   Evidence: PMID 22345606
   Note: model.S(1658,1900) curated (PR #222)

315. PA kinase (1-18:0, 2-16:1), vacuolar membrane
   phosphatidate (1-18:0, 2-16:1) + H+ + ATP <=> ADP + 1,2-diacylglycerol 3-diphosphate (1-18:0, 2-16:1)  (vm)
   Note: model.S(1658,2944) curated (PR #222)

316. DGPP phosphatase (1-18:1, 2-16:1), vacuolar membrane, EC 3.1.3.4, 3.1.3.81
   H2O + 1,2-diacylglycerol 3-diphosphate (1-18:1, 2-16:1) => phosphate + phosphatidate (1-18:1, 2-16:1) + 2 H+  (vm)
   Genes: A0A1D8PPA6
   Evidence: PMID 22345606
   Note: model.S(1658,1901) curated (PR #222)

317. PA kinase (1-18:1, 2-16:1), vacuolar membrane
   phosphatidate (1-18:1, 2-16:1) + H+ + ATP <=> ADP + 1,2-diacylglycerol 3-diphosphate (1-18:1, 2-16:1)  (vm)
   Note: model.S(1658,2945) curated (PR #222)

318. DGPP phosphatase (1-16:0, 2-18:1), vacuolar membrane, EC 3.1.3.4, 3.1.3.81
   H2O + 1,2-diacylglycerol 3-diphosphate (1-16:0, 2-18:1) => phosphate + phosphatidate (1-16:0, 2-18:1) + 2 H+  (vm)
   Genes: A0A1D8PPA6
   Evidence: PMID 22345606
   Note: model.S(1658,1902) curated (PR #222)

319. PA kinase (1-16:0, 2-18:1), vacuolar membrane
   phosphatidate (1-16:0, 2-18:1) + H+ + ATP <=> ADP + 1,2-diacylglycerol 3-diphosphate (1-16:0, 2-18:1)  (vm)
   Note: model.S(1658,2946) curated (PR #222)

320. DGPP phosphatase (1-16:1, 2-18:1), vacuolar membrane, EC 3.1.3.4, 3.1.3.81
   H2O + 1,2-diacylglycerol 3-diphosphate (1-16:1, 2-18:1) => phosphate + phosphatidate (1-16:1, 2-18:1) + 2 H+  (vm)
   Genes: A0A1D8PPA6
   Evidence: PMID 22345606
   Note: model.S(1658,1903) curated (PR #222)

321. PA kinase (1-16:1, 2-18:1), vacuolar membrane
   phosphatidate (1-16:1, 2-18:1) + H+ + ATP <=> ADP + 1,2-diacylglycerol 3-diphosphate (1-16:1, 2-18:1)  (vm)
   Note: model.S(1658,2947) curated (PR #222)

322. DGPP phosphatase (1-18:0, 2-18:1), vacuolar membrane, EC 3.1.3.4, 3.1.3.81
   H2O + 1,2-diacylglycerol 3-diphosphate (1-18:0, 2-18:1) => phosphate + phosphatidate (1-18:0, 2-18:1) + 2 H+  (vm)
   Genes: A0A1D8PPA6
   Evidence: PMID 22345606
   Note: model.S(1658,1904) curated (PR #222)

323. PA kinase (1-18:0, 2-18:1), vacuolar membrane
   phosphatidate (1-18:0, 2-18:1) + H+ + ATP <=> ADP + 1,2-diacylglycerol 3-diphosphate (1-18:0, 2-18:1)  (vm)
   Note: model.S(1658,2948) curated (PR #222)

324. DGPP phosphatase (1-18:1, 2-18:1), vacuolar membrane, EC 3.1.3.4, 3.1.3.81
   H2O + 1,2-diacylglycerol 3-diphosphate (1-18:1, 2-18:1) => phosphate + phosphatidate (1-18:1, 2-18:1) + 2 H+  (vm)
   Genes: A0A1D8PPA6
   Evidence: PMID 22345606
   Note: model.S(1658,1905) curated (PR #222)

325. PA kinase (1-18:1, 2-18:1), vacuolar membrane
   phosphatidate (1-18:1, 2-18:1) + H+ + ATP <=> ADP + 1,2-diacylglycerol 3-diphosphate (1-18:1, 2-18:1)  (vm)
   Note: model.S(1658,2949) curated (PR #222)

Subsystem: Glycerolipid metabolism